One subsystem of 486.156 (emmamglass/ProbioticsAndWomensHealth), a genome-scale metabolic model of Neisseria lactamica: 19 reactions and 13 genes.
The model file names no subsystems; reactions are grouped by the subsystem or pathway that their identifiers have in BiGG, VMH, KEGG or MetaCyc, so a group may be only a fragment of its pathway.
Gene identifiers with a prefix, such as lbl:LBL_1850, appear to be sequence matches in KEGG and can belong to other species.

reaction | equation | compartment | EC | gene rule | PMID
Phsophatidyl-L-serine carboxy-lyase | ps_BS + H+ <=> CO2 + Phosphatidylethanolamine | cytosol | 4.1.1.65 | lbl:LBL_1850 or lbj:LBJ_1632 or nmd:NMBG2136_0936 | -
Phosphatidylethanolamine 2-acylhydrolase | H2O + Phosphatidylethanolamine <=> L-2-Lysophosphatidylethanolamine + Carboxylic acid + H+ | cytosol | 3.1.1.4 | ngo:NGO1492 | -
L-2-Lysophosphatidylethanolamine aldehydohydrolase | L-1-Lysophosphatidylethanolamine + H2O <=> Glycerophosphoethanolamine + Carboxylic acid + H+ | cytosol | 3.1.1.5 | aym:YM304_37040 | -
1-Acyl-sn-glycero-3-phosphoethanolamine aldehydohydrolase | L-2-Lysophosphatidylethanolamine + H2O <=> Carboxylic acid + H+ + Glycerophosphoethanolamine | cytosol | 3.1.1.5 | aym:YM304_37040 | -
2-Lysophosphatidylcholine Acylhydrolase | 2-Lysolecithin + H2O <=> Carboxylic acid + H+ + Glycerophosphocholine | cytosol | 3.1.1.5 | aym:YM304_37040 | -
Phosphatidylserine 1-acylhydrolase | H2O + ps_BS <=> 2-Acyl-sn-glycero-3-phosphoserine + Carboxylic acid + H+ | cytosol | 3.1.1.32 | ngo:NGO1492 | -
Phosphatidylethanolamine 1-acylhydrolase | H2O + Phosphatidylethanolamine <=> Carboxylic acid + H+ + L-1-Lysophosphatidylethanolamine | cytosol | 3.1.1.32 | ngo:NGO1492 | -
2-Acyl-sn-glycero-3-phosphocholine acylhydrolase | 3-Lysolecithin + H2O <=> Glycerophosphocholine + Fatty acid + H+ | cytosol | 3.1.1.5 | aym:YM304_37040 | -
Phosphatidylcholine 2-acylhydrolase | Lecithin + H2O <=> H+ + 2-Lysolecithin + Fatty acid | cytosol | 3.1.1.4 | ngo:NGO1492 | -
Phosphatidylcholine 1-acylhydrolase | H2O + Lecithin <=> H+ + 3-Lysolecithin + Fatty acid | cytosol | 3.1.1.32 | ngo:NGO1492 | -
Ethanolamine Ammonia-Lyase (Acetaldehyde-Forming) | Aminoethanol => NH3 + Acetaldehyde | cytosol | 4.3.1.7 | blau:DQQ01_02410 | -
S-adenosylmethionine:diacylglycerylhomoserine N-methyltransferase (diacylglyceryl-N,N,N-trimethylhomoserine-forming) | DGHS + 3 S-Adenosyl-L-methionine <=> DGTS + 3 S-Adenosyl-homocysteine + 3 H+ | cytosol | - | aak:AA2016_2790 | -
1.1.1.8-RXN | NAD + Glycerol-3-phosphate <=> NADH + H+ + Glycerone-phosphate | cytosol | 1.1.1.8, 1.1.1.94 | nla:NLA_2630 | -
Glycerol-3-Phosphate Dehydrogenase (Nad(P)+)-(Nadp) | NADP + Glycerol-3-phosphate <=> NADPH + H+ + Glycerone-phosphate | cytosol | 1.1.1.94 | nla:NLA_2630 | -
CTP:phosphatidate cytidyltransferase | CTP + 1,2-diacyl-sn-glycerol 3-phosphate <=> PPi + CDP-diacylglycerol | cytosol | 2.7.7.41 | nla:NLA_1330 | -
CDPdiacylglycerol:sn-glycerol-3-phosphate 3-phosphatidyltransferase | Glycerol-3-phosphate + CDP-diacylglycerol <=> Phosphatidylglycerophosphate + CMP + H+ | cytosol | 2.7.8.5 | nme:NMB1588 | -
Phosphatidylglycerophosphate phosphohydrolase | H2O + Phosphatidylglycerophosphate <=> Phosphate + Phosphatidylglycerol | cytosol | 3.1.3.27 | nla:NLA_4400 | -
cardiolipin synthase | 2 Phosphatidylglycerol <=> Glycerol + Cardiolipin | cytosol | 2.7.8.- | xph:XppCFBP6546_13635 or btrm:SAMEA390648701356 | -
CTP:sn-glycerol-3-phosphate cytidylyltransferase | CTP + Glycerol-3-phosphate <=> CDPglycerol + PPi | cytosol | 2.7.7.39 | - | -

Genes: lbl:LBL_1850, lbj:LBJ_1632, nmd:NMBG2136_0936, xph:XppCFBP6546_13635, btrm:SAMEA390648701356, blau:DQQ01_02410, nme:NMB1588, aym:YM304_37040, aak:AA2016_2790, nla:NLA_2630, nla:NLA_1330, ngo:NGO1492, nla:NLA_4400

Subsystem: Glycerophospholipid metabolism